A KEGG organism pathway
Organism: Rana temporaria (common frog) (Eukaryotes > Animals > Amphibians > Anura)
Derived from the reference map by orthology, which does not show that the pathway is active here.

## Reaction sequence 1
1. beta-D-Glucose 6-phosphate => D-Glucono-1,5-lactone 6-phosphate. beta-D-Glucose 6-phosphate + NADP+ <=> D-Glucono-1,5-lactone 6-phosphate + NADPH + H+ (R02736, EC 1.1.1.363, 1.1.1.49). Catalysed by glucose-6-phosphate 1-dehydrogenase: G6PD (120914228); hexose-6-phosphate dehydrogenase: H6PD (120915432). Alternatively: beta-D-Glucose 6-phosphate + NAD+ <=> D-Glucono-1,5-lactone 6-phosphate + NADH + H+ (R10907, EC 1.1.1.363). Catalysed by glucose-6-phosphate 1-dehydrogenase: G6PD.
2. D-Glucono-1,5-lactone 6-phosphate => 6-Phospho-D-gluconate. D-Glucono-1,5-lactone 6-phosphate + H2O <=> 6-Phospho-D-gluconate (R02035, EC 3.1.1.31). Catalysed by 6-phosphogluconolactonase: PGLS (120933248); hexose-6-phosphate dehydrogenase: H6PD.
3. 6-Phospho-D-gluconate => D-Ribulose 5-phosphate. 6-Phospho-D-gluconate + NADP+ <=> D-Ribulose 5-phosphate + CO2 + NADPH + H+ (R01528, EC 1.1.1.44). Catalysed by 6-phosphogluconate dehydrogenase: PGD (120915698). Alternatively: 6-Phospho-D-gluconate + NAD+ <=> D-Ribulose 5-phosphate + CO2 + NADH + H+ (R10221, EC 1.1.1.343). Catalysed by 6-phosphogluconate dehydrogenase: PGD.
4. D-Ribulose 5-phosphate <=> D-Xylulose 5-phosphate (R01529, EC 5.1.3.1). Catalysed by ribulose-phosphate 3-epimerase: 120928744, RPE (120943860).
5. From the product of step 3: D-Ribulose 5-phosphate <=> D-Ribose 5-phosphate. D-Ribose 5-phosphate <=> D-Ribulose 5-phosphate (R01056, EC 5.3.1.6). Catalysed by ribose 5-phosphate isomerase A: RPIA (120924481).
6. D-Ribose 5-phosphate + D-Xylulose 5-phosphate <=> Sedoheptulose 7-phosphate + D-Glyceraldehyde 3-phosphate. Sedoheptulose 7-phosphate + D-Glyceraldehyde 3-phosphate <=> D-Ribose 5-phosphate + D-Xylulose 5-phosphate (R01641, EC 2.2.1.1). Catalysed by transketolase: 120913195, TKT (120945254).
7. Sedoheptulose 7-phosphate + D-Glyceraldehyde 3-phosphate <=> D-Erythrose 4-phosphate + D-Fructose 6-phosphate (R08575, EC 2.2.1.2). Catalysed by transaldolase: 120915238, TALDO1 (120917377).
8. D-Erythrose 4-phosphate + D-Xylulose 5-phosphate <=> D-Fructose 6-phosphate + D-Glyceraldehyde 3-phosphate. D-Fructose 6-phosphate + D-Glyceraldehyde 3-phosphate <=> D-Erythrose 4-phosphate + D-Xylulose 5-phosphate (R01067, EC 2.2.1.1). Catalysed by transketolase: 120913195, TKT.
9. D-Fructose 6-phosphate <=> alpha-D-Glucose 6-phosphate. alpha-D-Glucose 6-phosphate <=> D-Fructose 6-phosphate (R13199, EC 5.3.1.9). Catalysed by glucose-6-phosphate isomerase: GPI (120917856).
10. alpha-D-Glucose 6-phosphate <=> beta-D-Glucose 6-phosphate (R02739, EC 5.3.1.9). Catalysed by glucose-6-phosphate isomerase: GPI.

## Reaction sequence 2
1. alpha-D-Glucose => alpha-D-Glucose 6-phosphate. ATP + alpha-D-Glucose <=> ADP + alpha-D-Glucose 6-phosphate (R01786, EC 2.7.1.1, 2.7.1.2). Catalysed by hexokinase: HK3 (120932192), 120932959, 120947147, 120947148; glucokinase: GCK (120933060). Alternatively: alpha-D-Glucose + ADP <=> alpha-D-Glucose 6-phosphate + AMP (R09085, EC 2.7.1.147). Catalysed by ADP-dependent glucokinase: ADPGK (120931508), 120937505.
2. alpha-D-Glucose 6-phosphate <=> D-Fructose 6-phosphate. Reaction R13199 (GPI), as in step 9 of reaction sequence 1.
3. D-Fructose 6-phosphate => D-Fructose 1,6-bisphosphate. ATP + D-Fructose 6-phosphate <=> ADP + D-Fructose 1,6-bisphosphate (R00756, EC 2.7.1.11). Catalysed by 6-phosphofructokinase 1: 120929398, PFKP (120940064), PFKL (120943673).
4. D-Fructose 1,6-bisphosphate <=> Glycerone phosphate + D-Glyceraldehyde 3-phosphate (R01068, EC 4.1.2.13). Catalysed by fructose-bisphosphate aldolase, class I: 120909255, ALDOC (120927683), ALDOA (120943068).
5. Glycerone phosphate <=> D-Glyceraldehyde 3-phosphate. D-Glyceraldehyde 3-phosphate <=> Glycerone phosphate (R01015, EC 5.3.1.1). Catalysed by triosephosphate isomerase (TIM): TPI1 (120946607).
6. D-Glyceraldehyde 3-phosphate <=> 3-Phospho-D-glyceroyl phosphate. D-Glyceraldehyde 3-phosphate + Orthophosphate + NAD+ <=> 3-Phospho-D-glyceroyl phosphate + NADH + H+ (R01061, EC 1.2.1.12). Catalysed by glyceraldehyde 3-phosphate dehydrogenase (phosphorylating): 120946614, 120946615.
7. 3-Phospho-D-glyceroyl phosphate <=> 3-Phospho-D-glycerate. ATP + 3-Phospho-D-glycerate <=> ADP + 3-Phospho-D-glyceroyl phosphate (R01512, EC 2.7.2.3). Catalysed by phosphoglycerate kinase: 120913705.
8. 3-Phospho-D-glycerate <=> 2-Phospho-D-glycerate. 2-Phospho-D-glycerate <=> 3-Phospho-D-glycerate (R01518, EC 5.4.2.11). Catalysed by 2,3-bisphosphoglycerate-dependent phosphoglycerate mutase: PGAM2 (120933052), PGAM1 (120946642).
9. 2-Phospho-D-glycerate <=> Phosphoenolpyruvate. 2-Phospho-D-glycerate <=> Phosphoenolpyruvate + H2O (R00658, EC 4.2.1.11). Catalysed by enolase 1/2/3: ENO1 (120915439), ENO3 (120933657); enolase 4: ENO4 (120946799).
10. Phosphoenolpyruvate => Pyruvate. ATP + Pyruvate <=> ADP + Phosphoenolpyruvate (R00200, EC 2.7.1.40). Catalysed by pyruvate kinase: PKM (120931512); pyruvate kinase isozymes R/L: PKLR (120920890).

## Reaction sequence 3
1. Oxaloacetate + Acetyl-CoA <=> Citrate. Citrate + CoA <=> Acetyl-CoA + H2O + Oxaloacetate (R00351, EC 2.3.3.1). Catalysed by citrate synthase: CS (120929550).
2. Citrate => Isocitrate. Citrate <=> cis-Aconitate + H2O (R01325, EC 4.2.1.3). Catalysed by aconitate hydratase: ACO2 (120945349), ACO1 (120945821). Then: Isocitrate <=> cis-Aconitate + H2O (R01900, EC 4.2.1.3). Catalysed by aconitate hydratase: ACO2, ACO1. Alternatively: Citrate <=> Isocitrate (R01324, EC 4.2.1.3). Catalysed by aconitate hydratase: ACO2, ACO1.
3. Isocitrate => 2-Oxoglutarate. Isocitrate + NADP+ <=> Oxalosuccinate + NADPH + H+ (R01899, EC 1.1.1.42). Catalysed by isocitrate dehydrogenase: IDH2 (120931224), IDH1 (120943776). Then: Oxalosuccinate <=> 2-Oxoglutarate + CO2 (R00268, EC 1.1.1.42). Catalysed by isocitrate dehydrogenase: IDH2, IDH1. Alternatively: Isocitrate + NADP+ <=> 2-Oxoglutarate + CO2 + NADPH + H+ (R00267, EC 1.1.1.42). Catalysed by isocitrate dehydrogenase: IDH2, IDH1. Alternatively: Isocitrate + NAD+ <=> 2-Oxoglutarate + CO2 + NADH + H+ (R00709, EC 1.1.1.41). Catalysed by isocitrate dehydrogenase (NAD+): IDH3G (120913226), IDH3B (120920259), IDH3A (120931537).

## Reaction sequence 4
1. Glycine + Lipoylprotein <=> [Protein]-S8-aminomethyldihydrolipoyllysine + CO2 (R03425, EC 1.4.4.2). Catalysed by glycine cleavage system P protein (glycine dehydrogenase): GLDC (120943937).
2. [Protein]-S8-aminomethyldihydrolipoyllysine + Tetrahydrofolate <=> Dihydrolipoylprotein + 5,10-Methylenetetrahydrofolate + Ammonia (R04125, EC 2.1.2.10). Catalysed by glycine cleavage system T protein (aminomethyltransferase): AMT (120944997).
3. Dihydrolipoylprotein => Lipoylprotein. Dihydrolipoylprotein + NAD+ <=> Lipoylprotein + NADH + H+ (R03815, EC 1.8.1.4). Catalysed by dihydrolipoyl dehydrogenase: DLD (120931784).
4. From the substrate of step 2: Glycine + Tetrahydrofolate => Ammonia + 5,10-Methylenetetrahydrofolate. Glycine + Tetrahydrofolate + NAD+ <=> 5,10-Methylenetetrahydrofolate + Ammonia + CO2 + NADH + H+ (R01221, EC 1.4.1.27). Catalysed by glycine cleavage system P protein (glycine dehydrogenase): GLDC; dihydrolipoyl dehydrogenase: DLD; glycine cleavage system T protein (aminomethyltransferase): AMT; glycine cleavage system H protein: GCSH (120917689).

## Reaction sequence 5
1. 3-Phospho-D-glycerate => 3-Phosphonooxypyruvate. 3-Phospho-D-glycerate + NAD+ <=> 3-Phosphonooxypyruvate + NADH + H+ (R01513, EC 1.1.1.95). Catalysed by D-3-phosphoglycerate dehydrogenase / 2-oxoglutarate reductase: PHGDH (120942901).
2. 3-Phosphonooxypyruvate => O-Phospho-L-serine. O-Phospho-L-serine + 2-Oxoglutarate <=> 3-Phosphonooxypyruvate + L-Glutamate (R04173, EC 2.6.1.52). Catalysed by phosphoserine aminotransferase: PSAT1 (120942884).
3. O-Phospho-L-serine => L-Serine. O-Phospho-L-serine + H2O <=> L-Serine + Orthophosphate (R00582, EC 3.1.3.3). Catalysed by phosphoserine phosphatase: PSPH (120926635).

## Reaction sequence 6
1. Propanoyl-CoA => (S)-Methylmalonyl-CoA. ATP + Propanoyl-CoA + HCO3- <=> ADP + Orthophosphate + (S)-Methylmalonyl-CoA (R01859, EC 6.4.1.3). Catalysed by propionyl-CoA carboxylase alpha subunit: PCCA (120926335); propionyl-CoA carboxylase beta subunit: PCCB (120936406).
2. (S)-Methylmalonyl-CoA => (R)-Methylmalonyl-CoA. (R)-Methylmalonyl-CoA <=> (S)-Methylmalonyl-CoA (R02765, EC 5.1.99.1). Catalysed by methylmalonyl-CoA/ethylmalonyl-CoA epimerase: MCEE (120931404).
3. (R)-Methylmalonyl-CoA <=> Succinyl-CoA (R00833, EC 5.4.99.2). Catalysed by methylmalonyl-CoA mutase: MMUT (120936229).

## Reaction sequence 7 (genes listed for only part of it)
1. CO2 + D-Ribulose 1,5-bisphosphate => 3-Phospho-D-glycerate. Reaction R00024. No gene is listed for this step.
2. 3-Phospho-D-glycerate <=> 3-Phospho-D-glyceroyl phosphate. Reaction R01512 (120913705), as in step 7 of reaction sequence 2.
3. 3-Phospho-D-glyceroyl phosphate <=> D-Glyceraldehyde 3-phosphate. Reaction R01061 (120946614, 120946615), as in step 6 of reaction sequence 2.
4. D-Glyceraldehyde 3-phosphate <=> Glycerone phosphate. Reaction R01015 (TPI1), as in step 5 of reaction sequence 2.
5. D-Glyceraldehyde 3-phosphate + Glycerone phosphate <=> D-Fructose 1,6-bisphosphate. Reaction R01068 (120909255, ALDOC, ALDOA), as in step 4 of reaction sequence 2.
6. D-Fructose 1,6-bisphosphate => D-Fructose 6-phosphate. D-Fructose 1,6-bisphosphate + H2O <=> D-Fructose 6-phosphate + Orthophosphate (R00762, EC 3.1.3.11). Catalysed by fructose-1,6-bisphosphatase I: 120941973, 120941989.
7. D-Fructose 6-phosphate + D-Glyceraldehyde 3-phosphate <=> D-Erythrose 4-phosphate + D-Xylulose 5-phosphate. Reaction R01067 (120913195, TKT), as in step 8 of reaction sequence 1.
8. D-Erythrose 4-phosphate + Glycerone phosphate => Sedoheptulose 1,7-bisphosphate. Sedoheptulose 1,7-bisphosphate <=> Glycerone phosphate + D-Erythrose 4-phosphate (R01829, EC 4.1.2.13). Catalysed by fructose-bisphosphate aldolase, class I: 120909255, ALDOC, ALDOA.
9. From the product of step 7: D-Erythrose 4-phosphate + D-Fructose 6-phosphate <=> Sedoheptulose 7-phosphate + D-Glyceraldehyde 3-phosphate. Reaction R08575 (120915238, TALDO1), as in step 7 of reaction sequence 1.
10. From the product of step 8: Sedoheptulose 1,7-bisphosphate => Sedoheptulose 7-phosphate. Reaction R01845. No gene is listed for this step.
11. Sedoheptulose 7-phosphate + D-Glyceraldehyde 3-phosphate <=> D-Ribose 5-phosphate + D-Xylulose 5-phosphate. Reaction R01641 (120913195, TKT), as in step 6 of reaction sequence 1.
12. D-Ribose 5-phosphate <=> D-Ribulose 5-phosphate. Reaction R01056 (RPIA), as in step 5 of reaction sequence 1.
13. From the product of step 11: D-Xylulose 5-phosphate <=> D-Ribulose 5-phosphate. Reaction R01529 (120928744, RPE), as in step 4 of reaction sequence 1.
14. D-Ribulose 5-phosphate => D-Ribulose 1,5-bisphosphate. Reaction R01523. No gene is listed for this step.

## Reaction sequence 8
1. Acetyl-CoA + Oxaloacetate <=> Citrate. Reaction R00351 (CS), as in step 1 of reaction sequence 3.
2. Citrate => Isocitrate. Reaction R01325 (ACO2, ACO1), as in step 2 of reaction sequence 3. Then: Reaction R01900 (ACO2, ACO1), as in step 2 of reaction sequence 3. Alternatively: Reaction R01324 (ACO2, ACO1), as in step 2 of reaction sequence 3.
3. Isocitrate => 2-Oxoglutarate. Reaction R01899 (IDH2, IDH1), as in step 3 of reaction sequence 3. Then: Reaction R00268 (IDH2, IDH1), as in step 3 of reaction sequence 3. Alternatively: Reaction R00267 (IDH2, IDH1), as in step 3 of reaction sequence 3. Alternatively: Reaction R00709 (IDH3G, IDH3B, IDH3A), as in step 3 of reaction sequence 3.
4. 2-Oxoglutarate + Enzyme N6-(lipoyl)lysine => [Dihydrolipoyllysine-residue succinyltransferase] S-succinyldihydrolipoyllysine. 2-Oxoglutarate + Thiamin diphosphate <=> 3-Carboxy-1-hydroxypropyl-ThPP + CO2 (R00621, EC 1.2.4.2). Catalysed by 2-oxoglutarate dehydrogenase E1 component: OGDHL (120909090), OGDH (120933055). Then: 3-Carboxy-1-hydroxypropyl-ThPP + Enzyme N6-(lipoyl)lysine <=> [Dihydrolipoyllysine-residue succinyltransferase] S-succinyldihydrolipoyllysine + Thiamin diphosphate (R03316, EC 1.2.4.2). Catalysed by 2-oxoglutarate dehydrogenase E1 component: OGDHL, OGDH. Alternatively: 2-Oxoglutarate + Enzyme N6-(lipoyl)lysine <=> [Dihydrolipoyllysine-residue succinyltransferase] S-succinyldihydrolipoyllysine + CO2 (R01700, EC 1.2.4.2). Catalysed by 2-oxoglutarate dehydrogenase E1 component: OGDHL, OGDH.
5. [Dihydrolipoyllysine-residue succinyltransferase] S-succinyldihydrolipoyllysine => Succinyl-CoA + Enzyme N6-(dihydrolipoyl)lysine. Succinyl-CoA + Enzyme N6-(dihydrolipoyl)lysine <=> CoA + [Dihydrolipoyllysine-residue succinyltransferase] S-succinyldihydrolipoyllysine (R02570, EC 2.3.1.61). Catalysed by 2-oxoglutarate dehydrogenase E2 component (dihydrolipoamide succinyltransferase): DLST (120921005).
6. Enzyme N6-(dihydrolipoyl)lysine => Enzyme N6-(lipoyl)lysine. Enzyme N6-(dihydrolipoyl)lysine + NAD+ <=> Enzyme N6-(lipoyl)lysine + NADH + H+ (R07618, EC 1.8.1.4). Catalysed by dihydrolipoyl dehydrogenase: DLD.
7. Succinyl-CoA <=> Succinate. GTP + Succinate + CoA <=> GDP + Orthophosphate + Succinyl-CoA (R00432, EC 6.2.1.4). Catalysed by succinyl-CoA synthetase alpha subunit: SUCLG1 (120924532); succinyl-CoA synthetase beta subunit: SUCLA2 (120929615), SUCLG2 (120945209). Alternatively: ITP + Succinate + CoA <=> IDP + Orthophosphate + Succinyl-CoA (R00727, EC 6.2.1.4). Catalysed by succinyl-CoA synthetase alpha subunit: SUCLG1; succinyl-CoA synthetase beta subunit: SUCLA2, SUCLG2.
8. Succinate <=> Fumarate. Quinone + Succinate <=> Hydroquinone + Fumarate (R02164, EC 1.3.5.1). Catalysed by succinate dehydrogenase (ubiquinone) iron-sulfur subunit: SDHB (120916203); succinate dehydrogenase (ubiquinone) cytochrome b560 subunit: SDHC (120920180); succinate dehydrogenase (ubiquinone) membrane anchor subunit: SDHD (120915503).
9. Fumarate <=> (S)-Malate. (S)-Malate <=> Fumarate + H2O (R01082, EC 4.2.1.2). Catalysed by fumarate hydratase, class II: FH (120937632).
10. (S)-Malate <=> Oxaloacetate. (S)-Malate + NAD+ <=> Oxaloacetate + NADH + H+ (R00342, EC 1.1.1.37). Catalysed by malate dehydrogenase: MDH1 (120937756); malate dehydrogenase: MDH2 (120926703).

## Reaction sequence 9 (genes listed for only part of it)
1. D-Ribulose 1,5-bisphosphate => 2-Phosphoglycolate + 3-Phospho-D-glycerate. Reaction R03140. No gene is listed for this step.
2. 2-Phosphoglycolate => Glycolate. 2-Phosphoglycolate + H2O <=> Glycolate + Orthophosphate (R01334, EC 3.1.3.18). Catalysed by phosphoglycolate phosphatase: PGP (120943288).
3. Glycolate + Oxygen <=> Glyoxylate + Hydrogen peroxide (R00475, EC 1.1.3.15). Catalysed by (S)-2-hydroxy-acid oxidase: HAO2 (120928108), HAO1 (120938037).
4. Hydrogen peroxide => Oxygen. 2 Hydrogen peroxide <=> Oxygen + 2 H2O (R00009, EC 1.11.1.6). Catalysed by catalase: 120917081, 120917082, 120917084.
5. From the product of step 3: Glyoxylate + L-Glutamate => 2-Oxoglutarate + Glycine. Glycine + 2-Oxoglutarate <=> Glyoxylate + L-Glutamate (R00372, EC 2.6.1.44). Catalysed by alanine-glyoxylate transaminase / (R)-3-amino-2-methylpropionate-pyruvate transaminase: AGXT2 (120927521); alanine-glyoxylate transaminase / serine-glyoxylate transaminase / serine-pyruvate transaminase: AGXT (120936508).
Alternative to step 5: Glyoxylate => Glycine. L-Alanine + Glyoxylate <=> Pyruvate + Glycine (R00369, EC 2.6.1.44). Catalysed by alanine-glyoxylate transaminase / (R)-3-amino-2-methylpropionate-pyruvate transaminase: AGXT2; alanine-glyoxylate transaminase / serine-glyoxylate transaminase / serine-pyruvate transaminase: AGXT.
6. Glycine => L-Serine. 5,10-Methylenetetrahydrofolate + Glycine + H2O <=> Tetrahydrofolate + L-Serine (R00945, EC 2.1.2.1). Catalysed by glycine hydroxymethyltransferase: SHMT2 (120929475), SHMT1 (120943230).
7. L-Serine + Glyoxylate <=> Hydroxypyruvate + Glycine (R00588, EC 2.6.1.45). Catalysed by alanine-glyoxylate transaminase / serine-glyoxylate transaminase / serine-pyruvate transaminase: AGXT.
8. Hydroxypyruvate => D-Glycerate. Reaction R01388 or R01392. No gene is listed for this step.
9. D-Glycerate => 3-Phospho-D-glycerate. Reaction R01514. No gene is listed for this step.
10. From the product of step 7: Glycine => Ammonia. Reaction R01221 (GLDC, DLD, AMT, GCSH), as in step 4 of reaction sequence 4.

## Reaction sequence 10 (genes listed for only part of it)
1. Propanoyl-CoA => Propenoyl-CoA. Electron-transferring flavoprotein + Propanoyl-CoA <=> Reduced electron-transferring flavoprotein + Propenoyl-CoA (R04432, EC 1.3.8.1). Catalysed by butyryl-CoA dehydrogenase: ACADS (120937080). Alternatively: Propanoyl-CoA + Oxygen <=> Propenoyl-CoA + Hydrogen peroxide (R12356, EC 1.3.3.6). Catalysed by acyl-CoA oxidase: ACOX1 (120918421), ACOX3 (120924413).
2. Propenoyl-CoA => 3-Hydroxypropionyl-CoA. 3-Hydroxypropionyl-CoA <=> Propenoyl-CoA + H2O (R03045, EC 4.2.1.17). Catalysed by enoyl-CoA hydratase: ECHS1 (120909108).
3. 3-Hydroxypropionyl-CoA => 3-Hydroxypropanoate. 3-Hydroxypropanoate + CoA <=> 3-Hydroxypropionyl-CoA + H2O (R03158, EC 3.1.2.4). Catalysed by 3-hydroxyisobutyryl-CoA hydrolase: HIBCH (120943701).
4. 3-Hydroxypropanoate => 3-Oxopropanoate. Reaction R01608. No gene is listed for this step.
5. 3-Oxopropanoate => Acetyl-CoA. 3-Oxopropanoate + CoA + NAD+ <=> Acetyl-CoA + CO2 + NADH + H+ (R00705, EC 1.2.1.18, 1.2.1.27). Catalysed by malonate-semialdehyde dehydrogenase (acetylating) / methylmalonate-semialdehyde dehydrogenase: ALDH6A1 (120920987). Alternatively: 3-Oxopropanoate + CoA + NADP+ <=> Acetyl-CoA + CO2 + NADPH + H+ (R00706, EC 1.2.1.18). Catalysed by malonate-semialdehyde dehydrogenase (acetylating) / methylmalonate-semialdehyde dehydrogenase: ALDH6A1.

## Reaction sequence 11 (genes listed for only part of it)
1. Phosphoenolpyruvate => Oxaloacetate. Reaction R00345. No gene is listed for this step.
2. Oxaloacetate <=> L-Aspartate. L-Aspartate + 2-Oxoglutarate <=> Oxaloacetate + L-Glutamate (R00355, EC 2.6.1.1). Catalysed by aspartate aminotransferase, cytoplasmic: 120933114, GOT1 (120946671); aspartate aminotransferase, mitochondrial: GOT2 (120917770).
3. L-Aspartate <=> Oxaloacetate. Reaction R00355 (120933114, GOT1, GOT2), as in step 2 of reaction sequence 11.
4. Oxaloacetate <=> (S)-Malate. Reaction R00342 (MDH1, MDH2), as in step 10 of reaction sequence 8.
5. (S)-Malate <=> Pyruvate. (S)-Malate + NAD+ <=> Pyruvate + CO2 + NADH + H+ (R00214, EC 1.1.1.38). Catalysed by malate dehydrogenase (oxaloacetate-decarboxylating): ME2 (120926770).
6. Pyruvate <=> L-Alanine. L-Alanine + 2-Oxoglutarate <=> Pyruvate + L-Glutamate (R00258, EC 2.6.1.2). Catalysed by alanine transaminase: GPT2 (120917881), GPT (120941588), 120941589, 120941591.
7. L-Alanine <=> Pyruvate. Reaction R00258 (GPT2, GPT, 120941589, 120941591), as in step 6 of reaction sequence 11.
8. Pyruvate => Phosphoenolpyruvate. Reaction R00206. No gene is listed for this step.

## Further reactions
Crotonoyl-CoA <=> (S)-3-Hydroxybutanoyl-CoA. (S)-3-Hydroxybutanoyl-CoA <=> Crotonoyl-CoA + H2O (R03026, EC 4.2.1.17). Catalysed by enoyl-CoA hydratase: ECHS1.
Acetoacetyl-CoA <=> Acetyl-CoA. 2 Acetyl-CoA <=> CoA + Acetoacetyl-CoA (R00238, EC 2.3.1.9). Catalysed by acetyl-CoA C-acetyltransferase: ACAT1 (120929267), ACAT2 (120937575).
(2S)-Ethylmalonyl-CoA <=> (2R)-Ethylmalonyl-CoA (R09979, EC 5.1.99.1). Catalysed by methylmalonyl-CoA/ethylmalonyl-CoA epimerase: MCEE.
Pyruvate => Oxaloacetate. ATP + Pyruvate + HCO3- <=> ADP + Orthophosphate + Oxaloacetate (R00344, EC 6.4.1.1). Catalysed by pyruvate carboxylase: PC (120917496).
D-Glycerate => 2-Phospho-D-glycerate. D-Glycerate + ATP <=> 2-Phospho-D-glycerate + ADP (R08572, EC 2.7.1.165). Catalysed by glycerate 2-kinase: GLYCTK (120944930).
Acetate => Acetyl-CoA. ATP + Acetate + CoA <=> AMP + Diphosphate + Acetyl-CoA (R00235, EC 6.2.1.1). Catalysed by acetyl-CoA synthetase: ACSS2 (120918824), ACSS1 (120937634), 120940876.
Glycerone => Glycerone phosphate. ATP + Glycerone <=> ADP + Glycerone phosphate (R01011, EC 2.7.1.29). Catalysed by triose/dihydroxyacetone kinase / FAD-AMP lyase (cyclizing): TKFC (120917247).
(S)-Malate <=> Pyruvate + CO2. (S)-Malate + NADP+ <=> Pyruvate + CO2 + NADPH + H+ (R00216, EC 1.1.1.40). Catalysed by malate dehydrogenase (oxaloacetate-decarboxylating)(NADP+): ME3 (120928956), ME1 (120937075).
D-Ribose 5-phosphate <=> 5-Phospho-alpha-D-ribose 1-diphosphate. ATP + D-Ribose 5-phosphate <=> AMP + 5-Phospho-alpha-D-ribose 1-diphosphate (R01049, EC 2.7.6.1). Catalysed by ribose-phosphate pyrophosphokinase: PRPS1 (120913082), PRPS2 (120926524).
2-Oxoglutarate <=> L-Glutamate. L-Glutamate + NADP+ + H2O <=> 2-Oxoglutarate + Ammonia + NADPH + H+ (R00248, EC 1.4.1.3). Catalysed by glutamate dehydrogenase (NAD(P)+): GLUD1 (120909013).
Pyruvate => Acetyl-CoA. Pyruvate + CoA + NAD+ <=> Acetyl-CoA + CO2 + NADH + H+ (R00209, EC 1.2.1.104). Catalysed by pyruvate dehydrogenase E1 component subunit alpha: PDHA1 (120927505); pyruvate dehydrogenase E1 component subunit beta: PDHB (120945171); dihydrolipoyl dehydrogenase: DLD; pyruvate dehydrogenase E2 component (dihydrolipoyllysine-residue acetyltransferase): DLAT (120915148).
Butanoyl-CoA => Crotonoyl-CoA. Butanoyl-CoA + FAD <=> FADH2 + Crotonoyl-CoA (R01175, EC 1.3.3.6, 1.3.8.1). Catalysed by acyl-CoA oxidase: ACOX1, ACOX3; butyryl-CoA dehydrogenase: ACADS.
2-Oxoglutarate => Succinyl-CoA. 2-Oxoglutarate + CoA + NAD+ <=> Succinyl-CoA + CO2 + NADH + H+ (R08549, EC 1.2.1.105). Catalysed by 2-oxoglutarate dehydrogenase E1 component: OGDHL, OGDH; dihydrolipoyl dehydrogenase: DLD; 2-oxoglutarate dehydrogenase E2 component (dihydrolipoamide succinyltransferase): DLST.
alpha-D-Glucose 6-phosphate <=> beta-D-Fructose 6-phosphate (R02740, EC 5.3.1.9). Catalysed by glucose-6-phosphate isomerase: GPI.
L-Serine => Ammonia + Pyruvate. L-Serine <=> Pyruvate + Ammonia (R00220, EC 4.3.1.17, 4.3.1.19). Catalysed by threonine dehydratase: 120909016; L-serine/L-threonine ammonia-lyase: SDS (120938651).
Ammonia => Carbamoyl phosphate. 2 ATP + Ammonia + CO2 + H2O <=> 2 ADP + Orthophosphate + Carbamoyl phosphate (R00149, EC 6.3.4.16). Catalysed by carbamoyl-phosphate synthase (ammonia): CPS1 (120943863).
D-Gluconic acid => 6-Phospho-D-gluconate. ATP + D-Gluconic acid <=> ADP + 6-Phospho-D-gluconate (R01737, EC 2.7.1.12). Catalysed by gluconokinase: IDNK (120942629).
Formaldehyde => Formate. S-Formylglutathione + H2O <=> Formate + Glutathione (R00527, EC 3.1.2.12). Catalysed by S-formylglutathione hydrolase: ESD (120929617).
Formaldehyde => Formate. S-(Hydroxymethyl)glutathione + NAD+ <=> S-Formylglutathione + NADH + H+ (R06983, EC 1.1.1.284). Catalysed by S-(hydroxymethyl)glutathione dehydrogenase / alcohol dehydrogenase: 120917134.
D-Glucono-1,5-lactone => D-Gluconic acid. D-Glucono-1,5-lactone + H2O <=> D-Gluconic acid (R01519, EC 3.1.1.17). Catalysed by gluconolactonase: RGN (120926405).

This pathway is Carbon metabolism - Rana temporaria (common frog).
KEGG pathway rtem01200
Class: Pathway map

Carbon metabolism is the most basic aspect of life. This map presents an overall view of central carbon metabolism, where the number of carbons is shown for each compound denoted by a circle, excluding a cofactor (CoA, CoM, THF, or THMPT) that is replaced by an asterisk. The map contains carbon utilization pathways of glycolysis (map00010), pentose phosphate pathway (map00030), and citrate cycle (map00020), and six known carbon fixation pathways (map00710 and map00720) as well as some pathways of methane metabolism (map00680). The six carbon fixation pathways are: (1) reductive pentose phosphate cycle (Calvin cycle) in plants and cyanobacteria that perform oxygenic photosynthesis, (2) reductive citrate cycle in photosynthetic green sulfur bacteria and some chemolithoautotrophs, (3) 3-hydroxypropionate bi-cycle in photosynthetic green nonsulfur bacteria, two variants of 4-hydroxybutyrate pathways in Crenarchaeota called (4) hydroxypropionate-hydroxybutyrate cycle and (5) dicarboxylate-hydroxybutyrate cycle, and (6) reductive acetyl-CoA pathway in methanogenic bacteria.

## Modules complete in this genome
Serine biosynthesis, glycerate-3P => serine (M00020)
Citrate cycle, first carbon oxidation, oxaloacetate => 2-oxoglutarate (M00010)
Glycolysis, core module involving three-carbon compounds (M00002)
Pentose phosphate pathway (Pentose phosphate cycle) (M00004)
PRPP biosynthesis, ribose-5P => PRPP (M00005)
Pentose phosphate pathway, oxidative phase, glucose-6P => ribulose-5P (M00006)
Glycolysis (Embden-Meyerhof pathway), glucose => pyruvate (M00001)
Pentose phosphate pathway, non-oxidative phase, fructose-6P => ribose-5P (M00007)
Propanoyl-CoA metabolism, propanoyl-CoA => succinyl-CoA (M00741)
Glycine cleavage system (M00621)
Pyruvate oxidation, pyruvate => acetyl-CoA (M00307)
